Biopterin metabolism in Homo sapiens
Subsystem of Generic genome-scale metabolic model of Homo sapiens (QuantitativeBiology/ai-hackathon-humangem), a genome-scale metabolic model of Homo sapiens. It holds 27 reactions and 12 genes.

reaction | equation | compartment | EC | gene rule | PMID
GTP 7,8-8,9-dihydrolase | GTP + H2O -> 6-[(1S,2R)-1,2-dihydroxy-3-triphosphooxypropyl]-7,8-dihydropterin + formate + H+ | cytosol | 3.5.4.16 | GCH1 | 10727395
6-pyruvoyltetrahydropterin synthase | 6-[(1S,2R)-1,2-dihydroxy-3-triphosphooxypropyl]-7,8-dihydropterin -> 6-pyruvoyltetrahydropterin + triphosphate | cytosol | 4.2.3.12 | PTS | 7493990
tetrahydrobiopterin:NADP+ oxidoreductase (6-pyruvoyltetrahydropterin-forming) | 6-pyruvoyltetrahydropterin + 2 H+ + 2 NADPH <-> 2 NADP+ + tetrahydrobiopterin | cytosol | 1.1.1.153 | SPR | -
L-Tryptophan, Tetrahydrobiopterin:Oxygen Oxidoreductase (5-Hydroxylating) | O2 + tetrahydrobiopterin + tryptophan -> 5-hydroxy-L-tryptophan + dihydrobiopterin + H2O | cytosol | 1.14.16.4 | TPH1 or TPH2 | -
5,6,7,8-tetrahydrobiopterin:NADP+ oxidoreductase | dihydrobiopterin + H+ + NADPH <-> NADP+ + tetrahydrobiopterin | cytosol | 1.5.1.34 | QDPR | 7317032
5-methyl-THF to 5,10-methylene-THF conversion | 5-methyl-THF + dihydrobiopterin -> 5,10-methylene-THF + H+ + tetrahydrobiopterin | cytosol | - | - | -
6-Lactoyl-5,6,7,8-tetrahydropterin:NADP+ 2'-oxidoreductase | 6-pyruvoyltetrahydropterin + H+ + NADPH -> 6-lactoyl-5,6,7,8-tetrahydropterin + NADP+ | cytosol | 1.1.1.153, 1.1.1.220 | SPR | 1883349, 2511841
tetrahydrobiopterin:NADP+ oxidoreductase | 6-lactoyl-5,6,7,8-tetrahydropterin + H+ + NADPH -> NADP+ + tetrahydrobiopterin | cytosol | 1.1.1.153 | SPR | 1883349
7,8-dihydroneopterin-3'-triphosphate phosphohydrolase (alkaline optimum) | 6-[(1S,2R)-1,2-dihydroxy-3-triphosphooxypropyl]-7,8-dihydropterin + 3 H2O -> dihydroneopterin + 2 H+ + 3 Pi | cytosol | 3.1.3.1 | ALPL or ALPP or ALPG or ALPI | 1730777
GTP cyclohydrolase | 2,5-diamino-6-(5-triphosphoryl-3,4-trihydroxy-2-oxopentyl)-amino-4-oxopyrimidine <-> 6-[(1S,2R)-1,2-dihydroxy-3-triphosphooxypropyl]-7,8-dihydropterin + H2O | cytosol | 3.5.4.16 | GCH1 | 10727395
formamidopyrimidine nucleoside triphosphate amidohydrolase | 2,5-diaminopyrimidine nucleoside triphosphate + formate + H+ <-> formamidopyrimidine nucleoside triphosphate + H2O | cytosol | 3.5.4.16 | GCH1 | 10727395
GTP 7,8-8,9-dihydrolase | GTP + H2O -> 6-[(1S,2R)-1,2-dihydroxy-3-triphosphooxypropyl]-7,8-dihydropterin + formate + H+ | nucleus | 3.5.4.16 | GCH1 | 10727395
GTP cyclohydrolase | 2,5-diamino-6-(5-triphosphoryl-3,4-trihydroxy-2-oxopentyl)-amino-4-oxopyrimidine <-> 6-[(1S,2R)-1,2-dihydroxy-3-triphosphooxypropyl]-7,8-dihydropterin + H2O | nucleus | 3.5.4.16 | GCH1 | 10727395
6-pyruvoyltetrahydropterin synthase | 6-[(1S,2R)-1,2-dihydroxy-3-triphosphooxypropyl]-7,8-dihydropterin -> 6-pyruvoyltetrahydropterin + triphosphate | nucleus | 4.2.3.12 | - | -
tetrahydrobiopterin:NADP+ oxidoreductase (6-pyruvoyltetrahydropterin-forming) | 6-pyruvoyltetrahydropterin + 2 H+ + 2 NADPH -> 2 NADP+ + tetrahydrobiopterin | nucleus | 1.1.1.153 | SPR | -
formamidopyrimidine nucleoside triphosphate amidohydrolase | 2,5-diaminopyrimidine nucleoside triphosphate + formate + H+ <-> formamidopyrimidine nucleoside triphosphate + H2O | nucleus | 3.5.4.16 | GCH1 | 10727395
GTP 8,9-hydrolase | GTP + H2O -> formamidopyrimidine nucleoside triphosphate | cytosol | 3.5.4.16 | GCH1 | 10727395
GTP 8,9-hydrolase | GTP + H2O -> formamidopyrimidine nucleoside triphosphate | nucleus | 3.5.4.16 | GCH1 | 10727395
4a-hydroxytetrahydrobiopterin dehydratase (4alpha-hydroxytetrahydrobiopterin) | 4alpha-hydroxytetrahydrobiopterin <-> H2O + O2-4a-cyclic-tetrahydrobiopterin | cytosol | 4.2.1.96 | PCBD2 or PCBD1 | 10727395, 8921004, 10727395, 10727395, 10727395
4a-hydroxytetrahydrobiopterin dehydratase (O2-4a-cyclic-tetrahydrobiopterin) | O2-4a-cyclic-tetrahydrobiopterin <-> quinonoid dihydrobiopterin | cytosol | 4.2.1.96 | PCBD2 or PCBD1 | -
4a-hydroxytetrahydrobiopterin hydro-lyase | 4alpha-hydroxytetrahydrobiopterin <-> H2O + quinonoid dihydrobiopterin | cytosol | 4.2.1.96 | PCBD2 or PCBD1 | 1988938, 1355046, 10727395
4a-hydroxytetrahydrobiopterin dehydratase (4alpha-hydroxytetrahydrobiopterin) | 4alpha-hydroxytetrahydrobiopterin <-> H2O + O2-4a-cyclic-tetrahydrobiopterin | nucleus | 4.2.1.96 | PCBD2 or PCBD1 | 10727395, 8921004, 10727395, 10727395, 10727395
4a-hydroxytetrahydrobiopterin dehydratase (O2-4a-cyclic-tetrahydrobiopterin) | O2-4a-cyclic-tetrahydrobiopterin <-> quinonoid dihydrobiopterin | nucleus | 4.2.1.96 | PCBD2 or PCBD1 | 8921004
4a-hydroxytetrahydrobiopterin hydro-lyase | 4alpha-hydroxytetrahydrobiopterin <-> H2O + quinonoid dihydrobiopterin | nucleus | 4.2.1.96 | PCBD2 or PCBD1 | 1988938, 1355046, 10727395
2,5-diaminopyrimidine nucleoside triphosphate mutase | 2,5-diamino-6-(5-triphosphoryl-3,4-trihydroxy-2-oxopentyl)-amino-4-oxopyrimidine <-> 2,5-diaminopyrimidine nucleoside triphosphate | cytosol | 3.5.4.16 | GCH1 | 10727395
2,5-diaminopyrimidine nucleoside triphosphate mutase | 2,5-diamino-6-(5-triphosphoryl-3,4-trihydroxy-2-oxopentyl)-amino-4-oxopyrimidine <-> 2,5-diaminopyrimidine nucleoside triphosphate | nucleus | 3.5.4.16 | GCH1 | 10727395
4a-hydroxytetrahydrobiopterin hydro-lyase | 4alpha-hydroxytetrahydrobiopterin -> dihydrobiopterin + H2O | cytosol | 4.2.1.96 | PCBD2 or PCBD1 | -

Genes: TPH1, TPH2, GCH1, PTS, SPR, QDPR, PCBD2, PCBD1, ALPL, ALPP, ALPG, ALPI